Metabolism of xenobiotics by cytochrome P450 in Brevibacterium mcbrellneri ATCC 49030
Subsystem of 585530.3 (emmamglass/ProbioticsAndWomensHealth), a genome-scale metabolic model of Brevibacterium mcbrellneri ATCC 49030. It holds 10 reactions and 6 genes.
The model file names no subsystems; reactions are grouped by the subsystem or pathway that their identifiers have in BiGG, VMH, KEGG or MetaCyc, so a group may be only a fragment of its pathway.
The model names genes by KEGG entries, such as blut:EW640_09495. These are probably homologs, not this organism's own genes.

reaction | equation | compartment | EC | gene rule | PMID
rxn32682_c: Trichloroethanol:NAD+ oxidoreductase | Chloral hydrate + NADH + H+ <-> Trichloroethanol + H2O + NAD | cytosol | 1.1.1.1 | blut:EW640_09495 or kpl:KPaMU14_08960 or rpc:RPC_2974 or lpj:JDM1_0090 or nic:DSQ20_09115 | -
rxn04874_c: bromobenzene-3,4-oxide hydrolase | Bromobenzene-3,4-oxide + H2O <-> Bromobenzene-3,4-dihydrodiol | cytosol | 3.3.2.9 | fal:FRAAL3740 | -
rxn15644_c: (1R,2S)-naphthalene 1,2-oxide hydrolase | (1R,2S)-Naphthalene epoxide + H2O <-> trans-1,2-Dihydronaphthalene-1,2-diol | cytosol | 3.3.2.9 | fal:FRAAL3740 | -
rxn16247_c: epoxide hydrolase | 2,3-Epoxyaflatoxin B1 + H2O <-> Aflatoxin B1 diol | cytosol | 3.3.2.9 | fal:FRAAL3740 | -
rxn16254_c: microsomal epoxide hydrolase | 1a,11b-Dihydro-4,9-dimethylbenz[a]anthra[3,4-b]oxirene + H2O <-> trans-3,4-Dihydro-3,4-dihydroxy-7,12-dimethylbenz[a]anthracene | cytosol | 3.3.2.9 | fal:FRAAL3740 | -
rxn32737_c: (1S,2R)-naphthalene 1,2-oxide hydrolase | (1S,2R)-Naphthalene epoxide + H2O <-> 1,2-Dihydronaphthalene-1,2-diol | cytosol | 3.3.2.9 | fal:FRAAL3740 | -
rxn15651_c: benzo[a]pyrene-7,8-oxide hydrolase | Benzo[a]pyrene-7,8-oxide + H2O <-> Benzo[a]pyrene-cis-7,8-dihydrodiol | cytosol | 3.3.2.9 | fal:FRAAL3740 | -
rxn04834_c: 1-nitronaphthalene-5,6-oxide hydrolase | 1-Nitronaphthalene-5,6-oxide + H2O <-> 1,2-Dihydro-5-nitro-1,2-naphthalenediol | cytosol | 3.3.2.9 | fal:FRAAL3740 | -
rxn16280_c: microsomal epoxide hydrolase | 7,12-Dimethylbenz[a]anthracene 5,6-oxide + H2O <-> trans-5,6-Dihydro-5,6-dihydroxy-7,12-dimethylbenz[a]anthracene | cytosol | 3.3.2.9 | fal:FRAAL3740 | -
rxn04875_c: bromobenzene-2,3-oxide hydrolase | Bromobenzene-2,3-oxide + H2O <-> Bromobenzene-2,3-dihydrodiol | cytosol | 3.3.2.9 | fal:FRAAL3740 | -